Glycine, serine and threonine metabolism in Catenibacterium mitsuokai DSM 15897
Subsystem of . (ModelSEED/MicrobiomeNotebooks), a genome-scale metabolic model of Catenibacterium mitsuokai DSM 15897. It holds 17 reactions and 18 genes.
The model file names no subsystems; reactions are grouped by the subsystem or pathway that their identifiers have in BiGG, VMH, KEGG or MetaCyc, so a group may be only a fragment of its pathway.

reaction | equation | compartment | EC | gene rule | PMID
ATP:L-aspartate 4-phosphotransferase | ATP + L-Aspartate ⇌ ADP + 4-Phospho-L-aspartate | cytosol | 2.7.2.4 | AMPCAI_09990 | -
L-Aspartate-4-semialdehyde:NADP+ oxidoreductase (phosphorylating) | NADPH + H+ + 4-Phospho-L-aspartate → NADP + Phosphate + L-Aspartate4-semialdehyde | cytosol | 1.2.1.11 | AMPCAI_01680 | -
L-Homoserine:NAD+ oxidoreductase | NAD + L-Homoserine ⇌ NADH + H+ + L-Aspartate4-semialdehyde | cytosol | 1.1.1.3 | AMPCAI_11500 | -
L-Homoserine:NADP+ oxidoreductase | NADP + L-Homoserine ⇌ NADPH + H+ + L-Aspartate4-semialdehyde | cytosol | 1.1.1.3 | AMPCAI_11500 | -
ATP:(R)-glycerate 3-phosphotransferase | ATP + Glycerate → ADP + H+ + 3-Phosphoglycerate | cytosol | 2.7.1.31 | AMPCAI_09365 | -
3-Phospho-D-glycerate:NAD+ 2-oxidoreductase | NAD + 3-Phosphoglycerate ⇌ NADH + H+ + 3-Phosphonooxypyruvate | cytosol | 1.1.1.95 | AMPCAI_04285 or AMPCAI_06090 or AMPCAI_12720 | -
3-Phosphoserine:2-oxoglutarate aminotransferase | 2-Oxoglutarate + phosphoserine ⇌ L-Glutamate + 3-Phosphonooxypyruvate | cytosol | 2.6.1.52 | AMPCAI_12725 | -
ATP:L-homoserine O-phosphotransferase | ATP + L-Homoserine → ADP + H+ + O-Phospho-L-homoserine | cytosol | 2.7.1.39 | AMPCAI_12465 | -
O-phospho-L-homoserine phosphate-lyase (adding water;L-threonine-forming) | H2O + O-Phospho-L-homoserine → Phosphate + L-Threonine | cytosol | 4.2.3.1, 4.2.99.2 | AMPCAI_12470 | -
L-threonine ammonia-lyase (2-oxobutanoate-forming) | L-Threonine → NH3 + 2-Oxobutyrate | cytosol | 4.3.1.19 | AMPCAI_00700 or AMPCAI_00705 | -
L-threonine acetaldehyde-lyase (glycine-forming) | L-Threonine ⇌ Glycine + Acetaldehyde | cytosol | 4.1.2.5 | AMPCAI_10065 | -
5,10-Methylenetetrahydrofolate:glycine hydroxymethyltransferase | H2O + Glycine + 5-10-Methylenetetrahydrofolate ⇌ L-Serine + Tetrahydrofolate | cytosol | 2.1.2.1 | AMPCAI_13300 | -
L-serine ammonia-lyase | L-Serine → NH3 + Pyruvate | cytosol | 4.2.1.13, 4.3.1.17, 4.3.1.19 | AMPCAI_00700 or AMPCAI_00705 or (AMPCAI_10540 and AMPCAI_10540) | -
L-serine hydro-lyase [adding 1-C-(indol-3-yl)glycerol 3-phosphate; L-tryptophan and glyceraldehyde-3-phosphate-forming] | L-Serine + Indoleglycerol phosphate → H2O + L-Tryptophan + Glyceraldehyde3-phosphate | cytosol | 4.2.1.20 | AMPCAI_10350 | -
L-Allothreonine acetaldehyde-lyase | L-Allothreonine ⇌ Glycine + Acetaldehyde | cytosol | 4.1.2.48, 4.1.2.49, 4.1.2.5 | AMPCAI_10065 | -
O-phospho-L-serine phosphohydrolase | H2O + phosphoserine → Phosphate + L-Serine | cytosol | 3.1.3.3 | AMPCAI_10665 | -
choline dehydrogenase | NAD + Choline ⇌ NADH + H+ + Betaine aldehyde | cytosol | 1.1.1.1 | AMPCAI_02945 | -

Genes: AMPCAI_00700, AMPCAI_00705, AMPCAI_10540, AMPCAI_09990, AMPCAI_09365, AMPCAI_13300, AMPCAI_11500, AMPCAI_01680, AMPCAI_12465, AMPCAI_10665, AMPCAI_12470, AMPCAI_04285, AMPCAI_06090, AMPCAI_12720, AMPCAI_10065, AMPCAI_02945, AMPCAI_10350, AMPCAI_12725